# Teichoic acid biosynthesis - Citrobacter sp. TBCP-5362
KEGG pathway ciq00552
Organism: Citrobacter sp. TBCP-5362 (Prokaryotes > Bacteria > Enterobacteria > Citrobacter)
Derived from the reference map by orthology, which does not show that the pathway is active here.
Only part of this genome's gene assignments is listed here.
Class: Metabolism > Glycan biosynthesis and metabolism

Teichoic acids (TAs) are a class of cell surface glycopolymers found in the cell wall of Gram-positive bacteria. They are anionic polymers consisting of glycerol phosphate (GroP) or ribitol phosphate (RboP) repeat units linked by phosphodiester bonds. There are two types of teichoic acids: wall teichoic acid (WTA), which is attached to peptidoglycan by a disaccharide linkage unit, and lipoteichoic acid (LTA), which is attached to the plasma membrane by the Glc-DAG anchor. The repat units of both WTA and LTA may further be modified by glycosyl residues and/or D-alanine esters, generating structural variations.

Reactions:
* di-trans,poly-cis-Undecaprenyl diphosphate => di-trans,poly-cis-Undecaprenyl phosphate. di-trans,poly-cis-Undecaprenyl diphosphate + H2O <=> di-trans,poly-cis-Undecaprenyl phosphate + Orthophosphate (R05627, EC 3.6.1.27). Catalysed by undecaprenyl-diphosphatase: ybjG (FD428_14120).
* UDP-N-acetyl-D-glucosamine + di-trans,poly-cis-Undecaprenyl phosphate => N-Acetyl-alpha-D-glucosaminyl-diphospho-ditrans,octacis-undecaprenol. UDP-N-acetyl-D-glucosamine + di-trans,poly-cis-Undecaprenyl phosphate <=> N-Acetyl-alpha-D-glucosaminyl-diphospho-ditrans,octacis-undecaprenol + UMP (R12859, EC 2.7.8.33). Catalysed by UDP-GlcNAc:undecaprenyl-phosphate/decaprenyl-phosphate GlcNAc-1-phosphate transferase: wecA (FD428_21350).
